Pseudomonas aeruginosa PAO1 (ModelSEED/ProjectNotebooks): Fatty Acid Degradation
Organism: Pseudomonas aeruginosa PAO1
5 reactions and 19 genes.
The model file names no subsystems; reactions are grouped by the subsystem or pathway that their identifiers have in BiGG, VMH, KEGG or MetaCyc, so a group may be only a fragment of its pathway.

reaction | equation | compartment | EC | gene rule | PMID
Acetyl-CoA:acetyl-CoA C-acetyltransferase | 2 Acetyl-CoA <=> CoA + Acetoacetyl-CoA | cytosol | 2.3.1.9 | peg_2001 or peg_3454 or peg_3589 or peg_2940 or peg_2553 or peg_4783 or peg_3013 or peg_3924 or peg_1737 | -
(S)-3-Hydroxybutanoyl-CoA:NAD+ oxidoreductase | NAD + (S)-3-Hydroxybutyryl-CoA <=> NADH + H+ + Acetoacetyl-CoA | cytosol | 1.1.1.211, 1.1.1.35 | peg_5185 | -
(S)-3-Hydroxybutanoyl-CoA 3-epimerase | (S)-3-Hydroxybutyryl-CoA <=> (R)-3-Hydroxybutanoyl-CoA | cytosol | 5.1.2.3 | peg_3014 or peg_5185 or peg_1738 | -
Butanoyl-CoA:oxygen 2-oxidoreductase | Butyryl-CoA + FAD <=> Crotonyl-CoA + FADH2 | cytosol | 1.3.3.6, 1.3.8.1, 1.3.99.- | peg_2015 | -
(S)-3-Hydroxybutanoyl-CoA hydro-lyase | (S)-3-Hydroxybutyryl-CoA <=> H2O + Crotonyl-CoA | cytosol | 4.2.1.-, 4.2.1.17, 4.2.1.55 | peg_3014 or peg_1241 or peg_2841 or peg_4330 or peg_5185 or peg_2767 or peg_3426 or peg_4977 | -